# Microbial metabolism in diverse environments - Pasteurella multocida ATCC 43137
KEGG pathway pmul01120
Organism: Pasteurella multocida ATCC 43137 (Prokaryotes > Bacteria > other Gammaproteobacteria > Pasteurella)
Projected from a reference pathway through KEGG orthologs, so not all of it need apply to this organism.
Class: Pathway map

[Pentose phosphate pathway (Pentose phosphate cycle) (module M00004, complete in this genome)]
(1) beta-D-Glucose 6-phosphate <=> D-Glucono-1,5-lactone 6-phosphate. beta-D-Glucose 6-phosphate + NADP+ <=> D-Glucono-1,5-lactone 6-phosphate + NADPH + H+ (R02736, EC 1.1.1.363, 1.1.1.49). Catalysed by glucose-6-phosphate 1-dehydrogenase: zwf (DR93_393). Alternatively: beta-D-Glucose 6-phosphate + NAD+ <=> D-Glucono-1,5-lactone 6-phosphate + NADH + H+ (R10907, EC 1.1.1.363). Catalysed by glucose-6-phosphate 1-dehydrogenase: zwf.
(2) D-Glucono-1,5-lactone 6-phosphate <=> 6-Phospho-D-gluconate. D-Glucono-1,5-lactone 6-phosphate + H2O <=> 6-Phospho-D-gluconate (R02035, EC 3.1.1.31). Catalysed by 6-phosphogluconolactonase: pgl (DR93_394).
(3) 6-Phospho-D-gluconate <=> D-Ribulose 5-phosphate. 6-Phospho-D-gluconate + NADP+ <=> D-Ribulose 5-phosphate + CO2 + NADPH + H+ (R01528, EC 1.1.1.44). Catalysed by 6-phosphogluconate dehydrogenase: gnd (DR93_398). Alternatively: 6-Phospho-D-gluconate + NAD+ <=> D-Ribulose 5-phosphate + CO2 + NADH + H+ (R10221, EC 1.1.1.343). Catalysed by 6-phosphogluconate dehydrogenase: gnd.
(4) D-Ribulose 5-phosphate <=> D-Xylulose 5-phosphate (R01529, EC 5.1.3.1). Catalysed by ribulose-phosphate 3-epimerase: rpe (DR93_469), rpe (DR93_524).
(5) From the product of step 3: D-Ribulose 5-phosphate <=> D-Ribose 5-phosphate. D-Ribose 5-phosphate <=> D-Ribulose 5-phosphate (R01056, EC 5.3.1.6). Catalysed by ribose 5-phosphate isomerase A: rpiA (DR93_692); ribose 5-phosphate isomerase B: rpiB (DR93_717).
(6) D-Ribose 5-phosphate + D-Xylulose 5-phosphate <=> Sedoheptulose 7-phosphate + D-Glyceraldehyde 3-phosphate. Sedoheptulose 7-phosphate + D-Glyceraldehyde 3-phosphate <=> D-Ribose 5-phosphate + D-Xylulose 5-phosphate (R01641, EC 2.2.1.1). Catalysed by transketolase: tkt (DR93_724).
(7) Sedoheptulose 7-phosphate + D-Glyceraldehyde 3-phosphate <=> D-Erythrose 4-phosphate + D-Fructose 6-phosphate (R08575, EC 2.2.1.2). Catalysed by transaldolase: tal (DR93_451), tal (DR93_723).
(8) D-Erythrose 4-phosphate + D-Xylulose 5-phosphate <=> D-Fructose 6-phosphate + D-Glyceraldehyde 3-phosphate. D-Fructose 6-phosphate + D-Glyceraldehyde 3-phosphate <=> D-Erythrose 4-phosphate + D-Xylulose 5-phosphate (R01067, EC 2.2.1.1). Catalysed by transketolase: tkt.
(9) D-Fructose 6-phosphate <=> alpha-D-Glucose 6-phosphate. alpha-D-Glucose 6-phosphate <=> D-Fructose 6-phosphate (R13199, EC 5.3.1.9). Catalysed by glucose-6-phosphate isomerase: pgi (DR93_1189).
(10) alpha-D-Glucose 6-phosphate <=> beta-D-Glucose 6-phosphate (R02739, EC 5.1.3.15, 5.3.1.9). Catalysed by glucose-6-phosphate 1-epimerase: DR93_1378, DR93_1541; glucose-6-phosphate isomerase: pgi.

[Homoprotocatechuate degradation, homoprotocatechuate => 2-oxohept-3-enedioate (module M00533, complete in this genome)]
(1) 3,4-Dihydroxyphenylacetate <=> 2-Hydroxy-5-carboxymethylmuconate semialdehyde. 3,4-Dihydroxyphenylacetate + Oxygen <=> 2-Hydroxy-5-carboxymethylmuconate semialdehyde (R03303, EC 1.13.11.15). Catalysed by 3,4-dihydroxyphenylacetate 2,3-dioxygenase: hpaD (DR93_380).
(2) 2-Hydroxy-5-carboxymethylmuconate semialdehyde <=> 5-Carboxymethyl-2-hydroxymuconate. 2-Hydroxy-5-carboxymethylmuconate semialdehyde + NAD+ + H2O <=> 5-Carboxymethyl-2-hydroxymuconate + NADH + H+ (R04418, EC 1.2.1.60). Catalysed by 5-carboxymethyl-2-hydroxymuconic-semialdehyde dehydrogenase: hpaE (DR93_379).
(3) 5-Carboxymethyl-2-hydroxymuconate <=> 5-Carboxy-2-oxohept-3-enedioate (R04379, EC 5.3.3.10). Catalysed by 5-carboxymethyl-2-hydroxymuconate isomerase: hpcD (DR93_381).
(4) 5-Carboxy-2-oxohept-3-enedioate <=> 2-Hydroxyhepta-2,4-dienedioate. 5-Carboxy-2-oxohept-3-enedioate <=> 2-Hydroxyhepta-2,4-dienedioate + CO2 (R04380, EC 4.1.1.68). Catalysed by 5-oxopent-3-ene-1,2,5-tricarboxylate decarboxylase / 2-hydroxyhepta-2,4-diene-1,7-dioate isomerase: hpaG (DR93_377), hpaG (DR93_378).
(5) 2-Hydroxyhepta-2,4-dienedioate <=> 2-Oxohept-3-enedioate. 2-Oxohept-3-enedioate <=> 2-Hydroxyhepta-2,4-dienedioate (R04134, EC 5.3.3.-). Catalysed by 5-oxopent-3-ene-1,2,5-tricarboxylate decarboxylase / 2-hydroxyhepta-2,4-diene-1,7-dioate isomerase: hpaG.

[Ascorbate degradation, ascorbate => D-xylulose-5P (module M00550, complete in this genome)]
(1) Ascorbate <=> L-Ascorbate 6-phosphate. Protein N(pi)-phospho-L-histidine + Ascorbate <=> Protein histidine + L-Ascorbate 6-phosphate (R07671, EC 2.7.1.194). Catalysed by ascorbate PTS system EIIA or EIIAB component: ulaC (DR93_1601); ascorbate PTS system EIIB component: ulaA (DR93_1600).
(2) L-Ascorbate 6-phosphate <=> 3-Dehydro-L-gulonate 6-phosphate. L-Ascorbate 6-phosphate + H2O <=> 3-Dehydro-L-gulonate 6-phosphate (R07677, EC 3.1.1.-). Catalysed by L-ascorbate 6-phosphate lactonase: DR93_1599.
(3) 3-Dehydro-L-gulonate 6-phosphate <=> L-Xylulose 5-phosphate. 3-Dehydro-L-gulonate 6-phosphate + H+ <=> L-Xylulose 5-phosphate + CO2 (R07125, EC 4.1.1.85). Catalysed by 3-dehydro-L-gulonate-6-phosphate decarboxylase: sgbH (DR93_1602), DR93_489.
(4) L-Xylulose 5-phosphate <=> L-Ribulose 5-phosphate. L-Ribulose 5-phosphate <=> L-Xylulose 5-phosphate (R03244, EC 5.1.3.22). Catalysed by L-ribulose-5-phosphate 3-epimerase: DR93_488.
(5) L-Ribulose 5-phosphate <=> D-Xylulose 5-phosphate (R05850, EC 5.1.3.4). Catalysed by L-ribulose-5-phosphate 4-epimerase: araD (DR93_487).

[Phosphate acetyltransferase-acetate kinase pathway, acetyl-CoA => acetate (module M00579, complete in this genome)]
(1) Acetyl-CoA <=> Acetyl phosphate. Acetyl-CoA + Orthophosphate <=> CoA + Acetyl phosphate (R00230, EC 2.3.1.8). Catalysed by phosphate acetyltransferase: pta (DR93_1535).
(2) Acetyl phosphate <=> Acetate. ATP + Acetate <=> ADP + Acetyl phosphate (R00315, EC 2.7.2.1). Catalysed by acetate kinase: ackA (DR93_1534).

[CAM (Crassulacean acid metabolism), dark (module M00168, complete in this genome)]
(1) Phosphoenolpyruvate + CO2 <=> Oxaloacetate. Orthophosphate + Oxaloacetate <=> H2O + Phosphoenolpyruvate + CO2 (R00345, EC 4.1.1.31). Catalysed by phosphoenolpyruvate carboxylase: DR93_1323.
(2) Oxaloacetate <=> (S)-Malate. (S)-Malate + NAD+ <=> Oxaloacetate + NADH + H+ (R00342, EC 1.1.1.37). Catalysed by malate dehydrogenase: mdh (DR93_1327).

[Reductive pentose phosphate cycle (Calvin cycle) (module M00165, partly present)]
(1) CO2 + D-Ribulose 1,5-bisphosphate <=> 3-Phospho-D-glycerate. Reaction R00024. No gene is listed for this step.
(2) 3-Phospho-D-glycerate <=> 3-Phospho-D-glyceroyl phosphate. ATP + 3-Phospho-D-glycerate <=> ADP + 3-Phospho-D-glyceroyl phosphate (R01512, EC 2.7.2.3). Catalysed by phosphoglycerate kinase: pgk (DR93_74).
(3) 3-Phospho-D-glyceroyl phosphate <=> D-Glyceraldehyde 3-phosphate. D-Glyceraldehyde 3-phosphate + Orthophosphate + NAD+ <=> 3-Phospho-D-glyceroyl phosphate + NADH + H+ (R01061, EC 1.2.1.12). Catalysed by glyceraldehyde 3-phosphate dehydrogenase (phosphorylating): gap (DR93_1059).
(4) D-Glyceraldehyde 3-phosphate <=> Glycerone phosphate (R01015, EC 5.3.1.1). Catalysed by triosephosphate isomerase (TIM): tpiA (DR93_559), tpiA (DR93_722).
(5) D-Glyceraldehyde 3-phosphate + Glycerone phosphate <=> D-Fructose 1,6-bisphosphate. D-Fructose 1,6-bisphosphate <=> Glycerone phosphate + D-Glyceraldehyde 3-phosphate (R01068, EC 4.1.2.13). Catalysed by fructose-bisphosphate aldolase, class II: DR93_223, fbaA (DR93_73).
(6) D-Fructose 1,6-bisphosphate <=> D-Fructose 6-phosphate. D-Fructose 1,6-bisphosphate + H2O <=> D-Fructose 6-phosphate + Orthophosphate (R00762, EC 3.1.3.11). Catalysed by fructose-1,6-bisphosphatase II: glpX (DR93_323); fructose-1,6-bisphosphatase I: DR93_1051.
(7) D-Fructose 6-phosphate + D-Glyceraldehyde 3-phosphate <=> D-Erythrose 4-phosphate + D-Xylulose 5-phosphate. Reaction R01067 (tkt), as in step 8 of module M00004.
(8) D-Erythrose 4-phosphate + Glycerone phosphate <=> Sedoheptulose 1,7-bisphosphate. Sedoheptulose 1,7-bisphosphate <=> Glycerone phosphate + D-Erythrose 4-phosphate (R01829, EC 4.1.2.13). Catalysed by fructose-bisphosphate aldolase, class II: DR93_223, fbaA.
(9) From the product of step 7: D-Erythrose 4-phosphate + D-Fructose 6-phosphate <=> Sedoheptulose 7-phosphate + D-Glyceraldehyde 3-phosphate. Reaction R08575 (tal), as in step 7 of module M00004.
(10) From the product of step 8: Sedoheptulose 1,7-bisphosphate <=> Sedoheptulose 7-phosphate. Reaction R01845. No gene is listed for this step.
(11) Sedoheptulose 7-phosphate + D-Glyceraldehyde 3-phosphate <=> D-Ribose 5-phosphate + D-Xylulose 5-phosphate. Reaction R01641 (tkt), as in step 6 of module M00004.
(12) D-Ribose 5-phosphate <=> D-Ribulose 5-phosphate. Reaction R01056 (rpiA, rpiB), as in step 5 of module M00004.
(13) From the product of step 11: D-Xylulose 5-phosphate <=> D-Ribulose 5-phosphate. Reaction R01529 (rpe), as in step 4 of module M00004.
(14) D-Ribulose 5-phosphate <=> D-Ribulose 1,5-bisphosphate. Reaction R01523. No gene is listed for this step.

[Reductive citrate cycle (Arnon-Buchanan cycle) (module M00173, partly present)]
(1) Acetyl-CoA <=> Pyruvate. Reaction R01196 or R10866. No gene is listed for this step.
(2) Pyruvate <=> Phosphoenolpyruvate. Reaction R00199 or R00206. No gene is listed for this step.
(3) Phosphoenolpyruvate <=> Oxaloacetate. Reaction R00345 (DR93_1323), as in step 1 of module M00168.
(4) Oxaloacetate <=> (S)-Malate. Reaction R00342 (mdh), as in step 2 of module M00168.
(5) (S)-Malate <=> Fumarate. (S)-Malate <=> Fumarate + H2O (R01082, EC 4.2.1.2). Catalysed by fumarate hydratase, class II: fumC (DR93_1663).
(6) Fumarate <=> Succinate. Quinone + Succinate <=> Hydroquinone + Fumarate (R02164, EC 1.3.5.1). Catalysed by succinate dehydrogenase flavoprotein subunit: frdA (DR93_1865); succinate dehydrogenase iron-sulfur subunit: frdB (DR93_1866); succinate dehydrogenase subunit C: frdC (DR93_1867); succinate dehydrogenase subunit D: frdD (DR93_1868).
(7) Succinate <=> Succinyl-CoA. ATP + Succinate + CoA <=> ADP + Orthophosphate + Succinyl-CoA (R00405, EC 6.2.1.5). Catalysed by succinyl-CoA synthetase alpha subunit: sucD (DR93_1779); succinyl-CoA synthetase beta subunit: sucC (DR93_1780).
(8) Succinyl-CoA <=> 2-Oxoglutarate. Reaction R01197. No gene is listed for this step.
(9) 2-Oxoglutarate <=> Isocitrate. Isocitrate + NADP+ <=> 2-Oxoglutarate + CO2 + NADPH + H+ (R00267, EC 1.1.1.42). Catalysed by isocitrate dehydrogenase: icd (DR93_455).
(10) Isocitrate <=> cis-Aconitate. Isocitrate <=> cis-Aconitate + H2O (R01900, EC 4.2.1.3). Catalysed by aconitate hydratase 2 / 2-methylisocitrate dehydratase: acnB (DR93_1862).
(11) cis-Aconitate <=> Citrate. Citrate <=> cis-Aconitate + H2O (R01325, EC 4.2.1.3). Catalysed by aconitate hydratase 2 / 2-methylisocitrate dehydratase: acnB.
(12) Citrate <=> (3S)-Citryl-CoA. Reaction R01322. No gene is listed for this step.
(13) (3S)-Citryl-CoA <=> Oxaloacetate + Acetyl-CoA. Reaction R00354. No gene is listed for this step.

[Formaldehyde assimilation, serine pathway (module M00346, partly present)]
(1) Glycine <=> L-Serine. 5,10-Methylenetetrahydrofolate + Glycine + H2O <=> Tetrahydrofolate + L-Serine (R00945, EC 2.1.2.1). Catalysed by glycine hydroxymethyltransferase: glyA (DR93_1838).
(2) L-Serine <=> Hydroxypyruvate. Reaction R00588. No gene is listed for this step.
(3) Hydroxypyruvate <=> D-Glycerate. D-Glycerate + NAD+ <=> Hydroxypyruvate + NADH + H+ (R01388, EC 1.1.1.29). Catalysed by glycerate dehydrogenase: DR93_1337.
(4) D-Glycerate <=> 2-Phospho-D-glycerate. D-Glycerate + ATP <=> 2-Phospho-D-glycerate + ADP (R08572, EC 2.7.1.165). Catalysed by glycerate 2-kinase: DR93_613.
(5) 2-Phospho-D-glycerate <=> Phosphoenolpyruvate. 2-Phospho-D-glycerate <=> Phosphoenolpyruvate + H2O (R00658, EC 4.2.1.11). Catalysed by enolase 1/2/3: eno (DR93_64).
(6) Phosphoenolpyruvate <=> Oxaloacetate. Reaction R00345 (DR93_1323), as in step 1 of module M00168.
(7) Oxaloacetate <=> (S)-Malate. Reaction R00342 (mdh), as in step 2 of module M00168.
(8) (S)-Malate <=> L-Malyl-CoA. Reaction R01256. No gene is listed for this step.
(9) L-Malyl-CoA <=> Glyoxylate. Reaction R00473. No gene is listed for this step.
(10) Glyoxylate <=> Glycine. Reaction R00588. No gene is listed for this step.

[Semi-phosphorylative Entner-Doudoroff pathway, gluconate => glycerate-3P (module M00308, partly present)]
(1) D-Gluconic acid <=> 2-Dehydro-3-deoxy-D-gluconate. Reaction R01538. No gene is listed for this step.
(2) 2-Dehydro-3-deoxy-D-gluconate <=> 2-Dehydro-3-deoxy-6-phospho-D-gluconate. ATP + 2-Dehydro-3-deoxy-D-gluconate <=> ADP + 2-Dehydro-3-deoxy-6-phospho-D-gluconate (R01541, EC 2.7.1.45). Catalysed by 2-dehydro-3-deoxygluconokinase: DR93_211.
(3) 2-Dehydro-3-deoxy-6-phospho-D-gluconate <=> D-Glyceraldehyde 3-phosphate + Pyruvate (R05605, EC 4.1.2.14). Catalysed by 2-dehydro-3-deoxyphosphogluconate aldolase / (4S)-4-hydroxy-2-oxoglutarate aldolase: DR93_1033, DR93_212.
(4) D-Glyceraldehyde 3-phosphate <=> 3-Phospho-D-glyceroyl phosphate. Reaction R01061 (gap), as in step 3 of module M00165.
(5) 3-Phospho-D-glyceroyl phosphate <=> 3-Phospho-D-glycerate. Reaction R01512 (pgk), as in step 2 of module M00165.

[Dissimilatory nitrate reduction, nitrate => ammonia (module M00530, partly present)]
(1) Nitrate => Nitrite. Nitrite + Acceptor + H2O <=> Nitrate + Reduced acceptor (R00798, EC 1.7.99.-). Catalysed by nitrate reductase (cytochrome): napA (DR93_443); nitrate reductase (cytochrome), electron transfer subunit: DR93_446. Alternatively: 2 Ferrocytochrome + Nitrate <=> 2 Ferricytochrome + Nitrite + H2O (R03071, EC 1.9.6.1). Catalysed by nitrate reductase (cytochrome): napA.
(2) Nitrite <=> Ammonia. Ammonia + 2 H2O + 6 Ferricytochrome c <=> Nitrite + 6 Ferrocytochrome c + 6 H+ (R05712, EC 1.7.2.2). Catalysed by nitrite reductase (cytochrome c-552): DR93_2055.

[Further reactions]
Acetyl-CoA <=> Malonyl-CoA. ATP + Acetyl-CoA + HCO3- <=> ADP + Orthophosphate + Malonyl-CoA (R00742, EC 6.4.1.2). Catalysed by acetyl-CoA carboxylase, biotin carboxylase subunit: accC (DR93_873); acetyl-CoA carboxylase carboxyl transferase subunit alpha: accA (DR93_1770); acetyl-CoA carboxylase carboxyl transferase subunit beta: accD (DR93_1466); acetyl-CoA carboxylase biotin carboxyl carrier protein: accB (DR93_872).
Oxaloacetate + Acetyl-CoA <=> Citrate. Citrate + CoA <=> Acetyl-CoA + H2O + Oxaloacetate (R00351, EC 2.3.3.1). Catalysed by citrate synthase: gltA (DR93_1784).
Isocitrate <=> Oxalosuccinate. Isocitrate + NADP+ <=> Oxalosuccinate + NADPH + H+ (R01899, EC 1.1.1.42). Catalysed by isocitrate dehydrogenase: icd.
Oxalosuccinate <=> 2-Oxoglutarate. Oxalosuccinate <=> 2-Oxoglutarate + CO2 (R00268, EC 1.1.1.42). Catalysed by isocitrate dehydrogenase: icd.
2-Oxoglutarate <=> L-Glutamate. L-Glutamate + NADP+ + H2O <=> 2-Oxoglutarate + Ammonia + NADPH + H+ (R00248, EC 1.4.1.4). Catalysed by glutamate dehydrogenase (NADP+): gdhA (DR93_2036).
5-Oxopentanoate <=> Glutarate. 5-Oxopentanoate + NAD+ + H2O <=> Glutarate + NADH + H+ (R02401, EC 1.2.1.20). Catalysed by succinate-semialdehyde dehydrogenase / glutarate-semialdehyde dehydrogenase: gabD (DR93_385).
L-Lysine <=> D-Lysine (R00460, EC 5.1.1.10). Catalysed by amino-acid racemase: DR93_477.
Acetate <=> Acetyl-CoA. ATP + Acetate + CoA <=> AMP + Diphosphate + Acetyl-CoA (R00235, EC 6.2.1.1). Catalysed by acetyl-CoA synthetase: acs (DR93_1526).
10-Formyltetrahydrofolate <=> 5,10-Methenyltetrahydrofolate. 5,10-Methenyltetrahydrofolate + H2O <=> 10-Formyltetrahydrofolate + H+ (R01655, EC 3.5.4.9). Catalysed by methylenetetrahydrofolate dehydrogenase (NADP+) / methenyltetrahydrofolate cyclohydrolase: DR93_2150.
5,10-Methenyltetrahydrofolate <=> 5,10-Methylenetetrahydrofolate. 5,10-Methylenetetrahydrofolate + NADP+ <=> 5,10-Methenyltetrahydrofolate + NADPH (R01220, EC 1.5.1.5). Catalysed by methylenetetrahydrofolate dehydrogenase (NADP+) / methenyltetrahydrofolate cyclohydrolase: DR93_2150.
5,10-Methylenetetrahydrofolate <=> 5-Methyltetrahydrofolate. 5-Methyltetrahydrofolate + NAD+ <=> 5,10-Methylenetetrahydrofolate + NADH + H+ (R07168, EC 1.5.1.54). Catalysed by methylenetetrahydrofolate reductase (NADH): metF (DR93_1825).
(2R)-3-Sulfolactate <=> 3-Sulfopyruvate. (2R)-3-Sulfolactate + NAD+ <=> 3-Sulfopyruvate + NADH + H+ (R07136, EC 1.1.1.37). Catalysed by malate dehydrogenase: mdh.
L-Aspartate <=> 4-Phospho-L-aspartate. ATP + L-Aspartate <=> ADP + 4-Phospho-L-aspartate (R00480, EC 2.7.2.4). Catalysed by aspartate kinase: DR93_1044; bifunctional aspartokinase / homoserine dehydrogenase 1: DR93_1953.
4-Phospho-L-aspartate <=> L-Aspartate 4-semialdehyde. L-Aspartate 4-semialdehyde + Orthophosphate + NADP+ <=> 4-Phospho-L-aspartate + NADPH + H+ (R02291, EC 1.2.1.11). Catalysed by aspartate-semialdehyde dehydrogenase: asd (DR93_483).
D-Galacturonate <=> D-Tagaturonate (R01983, EC 5.3.1.12). Catalysed by glucuronate isomerase: uxaC (DR93_210).
D-Fructose 6-phosphate <=> D-Fructose 1,6-bisphosphate. ATP + D-Fructose 6-phosphate <=> ADP + D-Fructose 1,6-bisphosphate (R00756, EC 2.7.1.11). Catalysed by 6-phosphofructokinase 1: pfkA (DR93_2004).
Oxaloacetate <=> Phosphoenolpyruvate. ATP + Oxaloacetate <=> ADP + Phosphoenolpyruvate + CO2 (R00341, EC 4.1.1.49). Catalysed by phosphoenolpyruvate carboxykinase (ATP): pckA (DR93_386).
(S)-Malate <=> Pyruvate + CO2. (S)-Malate + NADP+ <=> Pyruvate + CO2 + NADPH + H+ (R00216, EC 1.1.1.40). Catalysed by malate dehydrogenase (oxaloacetate-decarboxylating)(NADP+): maeB (DR93_2084).
(Z)-But-2-ene-1,2,3-tricarboxylate <=> (2S,3R)-3-Hydroxybutane-1,2,3-tricarboxylate. (2S,3R)-3-Hydroxybutane-1,2,3-tricarboxylate <=> (Z)-But-2-ene-1,2,3-tricarboxylate + H2O (R04425, EC 4.2.1.99). Catalysed by aconitate hydratase 2 / 2-methylisocitrate dehydratase: acnB.
Glycolate <=> Glyoxylate. Glycolate + NAD+ <=> Glyoxylate + NADH + H+ (R00717, EC 1.1.1.29). Catalysed by glycerate dehydrogenase: DR93_1337.
Pyruvate <=> Phosphoenolpyruvate. ATP + Pyruvate <=> ADP + Phosphoenolpyruvate (R00200, EC 2.7.1.40). Catalysed by pyruvate kinase: pyk (DR93_1483).
Pyruvate <=> Acetyl-CoA. Pyruvate + CoA + NAD+ <=> Acetyl-CoA + CO2 + NADH + H+ (R00209, EC 1.2.1.104). Catalysed by pyruvate dehydrogenase E1 component: aceE (DR93_1736); dihydrolipoyl dehydrogenase: lpdA (DR93_1734); pyruvate dehydrogenase E2 component (dihydrolipoyllysine-residue acetyltransferase): aceF (DR93_1735).
Pyruvate <=> Acetyl-CoA. Acetyl-CoA + Formate <=> CoA + Pyruvate (R00212, EC 2.3.1.54). Catalysed by formate C-acetyltransferase: pflB (DR93_1998).
Pyruvate + Succinate semialdehyde <=> 2,4-Dihydroxyhept-2-enedioate. Succinate semialdehyde + Pyruvate <=> 2,4-Dihydroxyhept-2-enedioate (R01647, EC 4.1.2.52). Catalysed by 4-hydroxy-2-oxoheptanedioate aldolase: hpaI (DR93_384).
Succinate semialdehyde <=> Succinate. Succinate semialdehyde + NAD+ + H2O <=> Succinate + NADH + H+ (R00713, EC 1.2.1.16). Catalysed by succinate-semialdehyde dehydrogenase / glutarate-semialdehyde dehydrogenase: gabD.
Succinate semialdehyde <=> Succinate. Succinate semialdehyde + NADP+ + H2O <=> Succinate + NADPH + H+ (R00714, EC 1.2.1.16, 1.2.1.79). Catalysed by succinate-semialdehyde dehydrogenase / glutarate-semialdehyde dehydrogenase: gabD.
2-Oxoglutarate <=> Succinyl-CoA. 2-Oxoglutarate + CoA + NAD+ <=> Succinyl-CoA + CO2 + NADH + H+ (R08549, EC 1.2.1.105). Catalysed by 2-oxoglutarate dehydrogenase E1 component: sucA (DR93_1783); dihydrolipoyl dehydrogenase: lpdA; 2-oxoglutarate dehydrogenase E2 component (dihydrolipoamide succinyltransferase): sucB (DR93_1782).
L-Glutamate <=> L-Glutamyl-tRNA(Glu). tRNA(Glu) + L-Glutamate + ATP <=> L-Glutamyl-tRNA(Glu) + Diphosphate + AMP (R05578, EC 6.1.1.17). Catalysed by glutamyl-tRNA synthetase: gltX (DR93_847).
L-Glutamyl-tRNA(Glu) <=> (S)-4-Amino-5-oxopentanoate. L-Glutamyl-tRNA(Glu) + NADPH + H+ <=> (S)-4-Amino-5-oxopentanoate + tRNA(Glu) + NADP+ (R04109, EC 1.2.1.70). Catalysed by glutamyl-tRNA reductase: hemA (DR93_1518).
(S)-4-Amino-5-oxopentanoate <=> 5-Aminolevulinate. 5-Aminolevulinate <=> (S)-4-Amino-5-oxopentanoate (R02272, EC 5.4.3.8). Catalysed by glutamate-1-semialdehyde 2,1-aminomutase: hemL (DR93_1234).
5-Aminolevulinate <=> Porphobilinogen. 2 5-Aminolevulinate <=> Porphobilinogen + 2 H2O (R00036, EC 4.2.1.24). Catalysed by porphobilinogen synthase: DR93_669.
Porphobilinogen <=> Hydroxymethylbilane. 4 Porphobilinogen + H2O <=> Hydroxymethylbilane + 4 Ammonia (R00084, EC 2.5.1.61). Catalysed by hydroxymethylbilane synthase: hemC (DR93_124).
Hydroxymethylbilane <=> Uroporphyrinogen III. Hydroxymethylbilane <=> Uroporphyrinogen III + H2O (R03165, EC 4.2.1.75). Catalysed by uroporphyrinogen-III synthase: DR93_123.
Uroporphyrinogen III <=> Precorrin 2. 2 S-Adenosyl-L-methionine + Uroporphyrinogen III <=> 2 S-Adenosyl-L-homocysteine + Precorrin 2 (R03194, EC 2.1.1.107). Catalysed by uroporphyrin-III C-methyltransferase: DR93_122.
3-Phospho-D-glycerate <=> 3-Phosphonooxypyruvate. 3-Phospho-D-glycerate + NAD+ <=> 3-Phosphonooxypyruvate + NADH + H+ (R01513, EC 1.1.1.95). Catalysed by D-3-phosphoglycerate dehydrogenase / 2-oxoglutarate reductase: DR93_691.
Glycerone phosphate <=> Methylglyoxal. Glycerone phosphate <=> Methylglyoxal + Orthophosphate (R01016, EC 4.2.3.3). Catalysed by methylglyoxal synthase: mgsA (DR93_1169).
D-Ribose 5-phosphate <=> 5-Phospho-alpha-D-ribose 1-diphosphate. ATP + D-Ribose 5-phosphate <=> AMP + 5-Phospho-alpha-D-ribose 1-diphosphate (R01049, EC 2.7.6.1). Catalysed by ribose-phosphate pyrophosphokinase: prs (DR93_1816).
Glutaconyl-1-CoA <=> Crotonoyl-CoA. Glutaconyl-1-CoA <=> Crotonoyl-CoA + CO2 (R03028, EC 1.3.8.6, 7.2.4.5). Catalysed by carboxybiotin decarboxylase: oadB (DR93_277).
L-Serine <=> O-Acetyl-L-serine. L-Serine + Acetyl-CoA <=> O-Acetyl-L-serine + CoA (R00586, EC 2.3.1.30). Catalysed by serine O-acetyltransferase: cysE (DR93_285).
Hydrogen sulfide + O-Acetyl-L-serine <=> Acetate + L-Cysteine. O-Acetyl-L-serine + Hydrogen sulfide <=> L-Cysteine + Acetate (R00897, EC 2.5.1.47). Catalysed by cysteine synthase: cysK (DR93_668).
L-Serine <=> 5,10-Methylenetetrahydromethanopterin. L-Serine + 5,6,7,8-Tetrahydromethanopterin <=> 5,10-Methylenetetrahydromethanopterin + Glycine + H2O (R09099, EC 2.1.2.1). Catalysed by glycine hydroxymethyltransferase: glyA.
2-Phospho-D-glycerate <=> 3-Phospho-D-glycerate (R01518, EC 5.4.2.11). Catalysed by 2,3-bisphosphoglycerate-dependent phosphoglycerate mutase: DR93_354.
alpha-D-Glucose 6-phosphate <=> beta-D-Fructose 6-phosphate (R02740, EC 5.3.1.9). Catalysed by glucose-6-phosphate isomerase: pgi.
4-Hydroxybenzoate <=> Phenol. 4-Hydroxybenzoate <=> Phenol + CO2 (R01238, EC 4.1.1.61). Catalysed by flavin prenyltransferase: DR93_1530.
Formate <=> CO2. Formate + NAD+ <=> H+ + CO2 + NADH (R00519, EC 1.17.1.9). Catalysed by formate dehydrogenase major subunit: DR93_1182, DR93_1183; formate dehydrogenase iron-sulfur subunit: fdxH (DR93_1181); formate dehydrogenase subunit gamma: DR93_1180.
D-Gluconic acid <=> 6-Phospho-D-gluconate. ATP + D-Gluconic acid <=> ADP + 6-Phospho-D-gluconate (R01737, EC 2.7.1.12). Catalysed by gluconokinase: DR93_1627.
L-Aspartate 4-semialdehyde <=> (2S,4S)-4-Hydroxy-2,3,4,5-tetrahydrodipicolinate. L-Aspartate 4-semialdehyde + Pyruvate <=> (2S,4S)-4-Hydroxy-2,3,4,5-tetrahydrodipicolinate + H2O (R10147, EC 4.3.3.7). Catalysed by 4-hydroxy-tetrahydrodipicolinate synthase: dapA (DR93_917).
2-Oxohept-3-enedioate <=> 2,4-Dihydroxyhept-2-enedioate. 2-Oxohept-3-enedioate + H2O <=> 2,4-Dihydroxyhept-2-enedioate (R04132, EC 4.2.1.-). Catalysed by 2-oxo-hept-3-ene-1,7-dioate hydratase: hpaH (DR93_383).
Ammonia <=> L-Glutamine. ATP + L-Glutamate + Ammonia <=> ADP + Orthophosphate + L-Glutamine (R00253, EC 6.3.1.2). Catalysed by glutamine synthetase: glnA (DR93_792).
Dimethyl sulfide <=> Dimethyl sulfoxide. Dimethyl sulfide + Menaquinone + H2O <=> Dimethyl sulfoxide + Menaquinol (R09501, EC 1.8.5.3). Catalysed by anaerobic dimethyl sulfoxide reductase subunit A: dmsA (DR93_179); anaerobic dimethyl sulfoxide reductase subunit B: dmsB (DR93_178); anaerobic dimethyl sulfoxide reductase subunit C: DR93_177.
3'-Phosphoadenylyl sulfate <=> Adenylyl sulfate. 3'-Phosphoadenylyl sulfate + H2O <=> Adenylyl sulfate + Orthophosphate (R00508, EC 3.1.3.7). Catalysed by 3'(2'), 5'-bisphosphate nucleotidase: cysQ (DR93_392).
O-Succinyl-L-homoserine + Hydrogen sulfide <=> L-Homocysteine + Succinate (R01288, EC 2.5.1.48). Catalysed by cystathionine gamma-synthase: metB (DR93_977).
Hydrogen sulfide <=> Polysulfide. n Hydrogen sulfide + n Quinone <=> Polysulfide + n Hydroquinone (R10152, EC 1.8.5.4). Catalysed by sulfide:quinone oxidoreductase: DR93_318.
Thiosulfate <=> Sulfite. Thiosulfate + Cyanide ion <=> Sulfite + Thiocyanate (R01931, EC 2.8.1.1). Catalysed by thiosulfate sulfurtransferase: glpE (DR93_292).
Thiosulfate <=> Tetrathionate. Tetrathionate + 2 e- <=> 2 Thiosulfate (R10150). Catalysed by tetrathionate reductase subunit A: DR93_1552; tetrathionate reductase subunit B: DR93_1554; tetrathionate reductase subunit C: DR93_1553.
D-Glucose 1-phosphate <=> UDP-glucose. UTP + D-Glucose 1-phosphate <=> Diphosphate + UDP-glucose (R00289, EC 2.7.7.9). Catalysed by UTP--glucose-1-phosphate uridylyltransferase: galU (DR93_534).
UDP-glucose <=> UDP-glucuronate. UDP-glucose + H2O + 2 NAD+ <=> UDP-glucuronate + 2 NADH + 2 H+ (R00286, EC 1.1.1.22). Catalysed by UDPglucose 6-dehydrogenase: DR93_1612.
O-Phospho-L-serine <=> L-Serine. O-Phospho-L-serine + H2O <=> L-Serine + Orthophosphate (R00582, EC 3.1.3.3). Catalysed by phosphoserine phosphatase: serB (DR93_705).
D-Fructose 1-phosphate <=> Glycerone phosphate. D-Fructose 1-phosphate <=> Glycerone phosphate + D-Glyceraldehyde (R02568, EC 4.1.2.13). Catalysed by fructose-bisphosphate aldolase, class II: DR93_223, fbaA.
alpha-D-Glucose <=> beta-D-Glucose (R01602, EC 5.1.3.3). Catalysed by aldose 1-epimerase: galM (DR93_935).
D-Glucono-1,5-lactone <=> D-Gluconic acid. D-Glucono-1,5-lactone + H2O <=> D-Gluconic acid (R01519, EC 3.1.1.17). Catalysed by gluconolactonase: DR93_491.
Benzoyl phosphate <=> Benzoate. Benzoyl phosphate + H2O <=> Benzoate + Orthophosphate (R01421, EC 3.6.1.7). Catalysed by acylphosphatase: yccX (DR93_1171).
D-Glucuronate <=> D-Fructuronate (R01482, EC 5.3.1.12). Catalysed by glucuronate isomerase: uxaC.
L-Homoserine <=> O-Phospho-L-homoserine. ATP + L-Homoserine <=> ADP + O-Phospho-L-homoserine (R01771, EC 2.7.1.39). Catalysed by homoserine kinase: thrB (DR93_1952).
O-Phospho-L-homoserine <=> L-Threonine. O-Phospho-L-homoserine + H2O <=> L-Threonine + Orthophosphate (R01466, EC 4.2.3.1). Catalysed by threonine synthase: thrC (DR93_1951).
L-Homoserine <=> L-Aspartate 4-semialdehyde. L-Homoserine + NAD+ <=> L-Aspartate 4-semialdehyde + NADH + H+ (R01773, EC 1.1.1.3). Catalysed by bifunctional aspartokinase / homoserine dehydrogenase 1: DR93_1953.
L-Homoserine <=> L-Aspartate 4-semialdehyde. L-Homoserine + NADP+ <=> L-Aspartate 4-semialdehyde + NADPH + H+ (R01775, EC 1.1.1.3). Catalysed by bifunctional aspartokinase / homoserine dehydrogenase 1: DR93_1953.
L-Homoserine <=> O-Succinyl-L-homoserine. Succinyl-CoA + L-Homoserine <=> CoA + O-Succinyl-L-homoserine (R01777, EC 2.3.1.46). Catalysed by homoserine O-acetyltransferase/O-succinyltransferase: metX (DR93_1706).
Trimethylamine N-oxide <=> Trimethylamine. Trimethylamine + 2 Ferricytochrome c + H2O <=> Trimethylamine N-oxide + 2 Ferrocytochrome c + 2 H+ (R02560, EC 1.7.2.3). Catalysed by trimethylamine-N-oxide reductase (cytochrome c): torA (DR93_143); trimethylamine-N-oxide reductase (cytochrome c): DR93_1310.
epsilon-Caprolactone <=> 6-Hydroxyhexanoic acid. epsilon-Caprolactone + H2O <=> 6-Hydroxyhexanoic acid (R03751, EC 3.1.1.17). Catalysed by gluconolactonase: DR93_491.
4-Hydroxyphenylacetate <=> 3,4-Dihydroxyphenylacetate. 4-Hydroxyphenylacetate + Oxygen + NADH + H+ <=> 3,4-Dihydroxyphenylacetate + NAD+ + H2O (R02698, EC 1.14.14.9). Catalysed by 4-hydroxyphenylacetate 3-monooxygenase: hpaB (DR93_372); flavin reductase (NADH): hpaC (DR93_371).
N-Succinyl-LL-2,6-diaminoheptanedioate <=> LL-2,6-Diaminoheptanedioate. N-Succinyl-LL-2,6-diaminoheptanedioate + H2O <=> Succinate + LL-2,6-Diaminoheptanedioate (R02734, EC 3.5.1.18). Catalysed by succinyl-diaminopimelate desuccinylase: dapE (DR93_947).
LL-2,6-Diaminoheptanedioate <=> meso-2,6-Diaminoheptanedioate (R02735, EC 5.1.1.7). Catalysed by diaminopimelate epimerase: dapF (DR93_658).
meso-2,6-Diaminoheptanedioate <=> L-Lysine. meso-2,6-Diaminoheptanedioate <=> L-Lysine + CO2 (R00451, EC 4.1.1.20). Catalysed by diaminopimelate decarboxylase: lysA (DR93_278).
D-Allose 6-phosphate <=> D-Allulose 6-phosphate (R09030, EC 5.3.1.6). Catalysed by ribose 5-phosphate isomerase B: rpiB.
O-Phospho-L-serine <=> 3-Phosphonooxypyruvate. O-Phospho-L-serine + 2-Oxoglutarate <=> 3-Phosphonooxypyruvate + L-Glutamate (R04173, EC 2.6.1.52). Catalysed by phosphoserine aminotransferase: serC (DR93_1677).
2,3,4,5-Tetrahydrodipicolinate <=> (2S,4S)-4-Hydroxy-2,3,4,5-tetrahydrodipicolinate. 2,3,4,5-Tetrahydrodipicolinate + NAD+ + H2O <=> (2S,4S)-4-Hydroxy-2,3,4,5-tetrahydrodipicolinate + NADH + H+ (R04198, EC 1.17.1.8). Catalysed by 4-hydroxy-tetrahydrodipicolinate reductase: dapB (DR93_1557).
2,3,4,5-Tetrahydrodipicolinate <=> (2S,4S)-4-Hydroxy-2,3,4,5-tetrahydrodipicolinate. 2,3,4,5-Tetrahydrodipicolinate + NADP+ + H2O <=> (2S,4S)-4-Hydroxy-2,3,4,5-tetrahydrodipicolinate + NADPH + H+ (R04199, EC 1.17.1.8). Catalysed by 4-hydroxy-tetrahydrodipicolinate reductase: dapB.
2,3,4,5-Tetrahydrodipicolinate <=> N-Succinyl-2-L-amino-6-oxoheptanedioate. Succinyl-CoA + 2,3,4,5-Tetrahydrodipicolinate + H2O <=> CoA + N-Succinyl-2-L-amino-6-oxoheptanedioate (R04365, EC 2.3.1.117). Catalysed by 2,3,4,5-tetrahydropyridine-2,6-dicarboxylate N-succinyltransferase: dapD (DR93_1488).
N-Succinyl-LL-2,6-diaminoheptanedioate <=> N-Succinyl-2-L-amino-6-oxoheptanedioate. N-Succinyl-LL-2,6-diaminoheptanedioate + 2-Oxoglutarate <=> N-Succinyl-2-L-amino-6-oxoheptanedioate + L-Glutamate (R04475, EC 2.6.1.17). Catalysed by acetylornithine/N-succinyldiaminopimelate aminotransferase: argD (DR93_1118).
D-Mannonate <=> 2-Dehydro-3-deoxy-D-gluconate. D-Mannonate <=> 2-Dehydro-3-deoxy-D-gluconate + H2O (R05606, EC 4.2.1.8). Catalysed by mannonate dehydratase: uxuA (DR93_203).

[Other genes on the map]
torC (DR93_144): trimethylamine-N-oxide reductase c-type cytochrome TorC [K03532]
DR93_142: nitrate reductase delta subunit [K03533]
fdx (DR93_1097): ferredoxin, 2Fe-2S type, ISC system [K04755]
torY (DR93_1311): cytochrome c-type protein TorY [K07821]

[Modules complete in this genome]
Pentose phosphate pathway (Pentose phosphate cycle) (M00004)
Pentose phosphate pathway, oxidative phase, glucose-6P => ribulose-5P (M00006)
Pentose phosphate pathway, non-oxidative phase, fructose-6P => ribose-5P (M00007)
Homoprotocatechuate degradation, homoprotocatechuate => 2-oxohept-3-enedioate (M00533)
Ascorbate degradation, ascorbate => D-xylulose-5P (M00550)
Phosphate acetyltransferase-acetate kinase pathway, acetyl-CoA => acetate (M00579)
CAM (Crassulacean acid metabolism), dark (M00168)
